Model Exported from COBRA Toolbox (emilpaulitz/PCM): Vitamin B6 metabolism
Organism: an organism or community that the file does not name
9 reactions and 3 genes.

1. pyridoxamine-5'-phosphate:oxygen oxidoreductase (deaminating), EC 1.4.3.5
   H2O, water + O2, oxygen + H+, proton + Pyridoxamine phosphate → Ammonia + Hydrogen peroxide + Pyridoxal phosphate  (chloroplast)
   Genes: At5g49970
   Note: Imported from aragem model, gpr from Uniprot

2. pyridoxal-5'-phosphate phosphohydrolase, EC 3.1.3.74
   H2O, water + Pyridoxal phosphate ⇌ Orthophosphate + 2 H+, proton + Pyridoxal  (chloroplast)
   Genes: At2g33255

3. pyridoxine:NADP+ 4-oxidoreductase, EC 1.1.1.65
   Nicotinamide adenine dinucleotide phosphate + Pyridoxine ⇌ Nicotinamide adenine dinucleotide phosphate - reduced + H+, proton + Pyridoxal  (chloroplast)
   Genes: At5g53580
   Note: Imported from aragem model, gpr from Uniprot

4. ATP:pyridoxal 5'-phosphotransferase, EC 2.7.1.35
   Adenosine 5-triphosphate + H+, proton + Pyridoxal → Adenosine 5-diphosphate + Pyridoxal phosphate  (chloroplast)
   Note: Imported from aragem model, gpr from Uniprot

5. ATP:pyridoxine 5'-phosphotransferase, EC 2.7.1.35
   Adenosine 5-triphosphate + H+, proton + Pyridoxine → Adenosine 5-diphosphate + Pyridoxine phosphate  (chloroplast)
   Note: Imported from aragem model, gpr from Uniprot

6. pyridoxine 5'-phosphate:oxygen oxidoreductase, EC 1.4.3.5
   O2, oxygen + Pyridoxine phosphate → Hydrogen peroxide + Pyridoxal phosphate  (chloroplast)
   Genes: At5g49970
   Note: Imported from aragem model, gpr from Uniprot

7. pyridoxine-5'-phosphate phosphohydrolase, EC 3.1.3.74
   H2O, water + Pyridoxine phosphate → Orthophosphate + 2 H+, proton + Pyridoxine  (chloroplast)
   Note: Imported from aragem model, gpr from Uniprot

8. ATP:pyridoxal 5'-phosphotransferase, EC 2.7.1.35
   Adenosine 5-triphosphate + H+, proton + Pyridoxamine → Adenosine 5-diphosphate + Pyridoxamine phosphate  (chloroplast)
   Note: Imported from aragem model, gpr from Uniprot

9. pyridoxamine:oxygen oxidoreductase (deaminating), EC 1.4.3.5
   H2O, water + O2, oxygen + H+, proton + Pyridoxamine ⇌ Ammonia + Hydrogen peroxide + Pyridoxal  (chloroplast)
   Genes: At5g49970